A KEGG organism pathway
Organism: Burkholderia humptydooensis MSMB43 (Prokaryotes > Bacteria > Betaproteobacteria > Burkholderia)
Derived from the reference map by orthology, which does not show that the pathway is active here.

Reactions:
* L-Methionine => S-Adenosyl-L-methionine. Orthophosphate + Diphosphate + S-Adenosyl-L-methionine <=> ATP + L-Methionine + H2O (R00177, EC 2.5.1.6). Catalysed by S-adenosylmethionine synthetase: AQ610_17780.
* cis-beta-D-Glucosyl-2-hydroxycinnamate => cis-2-Hydroxycinnamate. cis-beta-D-Glucosyl-2-hydroxycinnamate + H2O <=> cis-2-Hydroxycinnamate + D-Glucose (R04998, EC 3.2.1.21). Catalysed by beta-glucosidase: AQ610_14040, AQ610_22535.
* 3-Dehydroshikimate => 3,5-Dehydroshikimate. 3-Dehydroshikimate + NADP+ <=> 3,5-Dehydroshikimate + NADPH + H+ (R12885, EC 1.1.1.25). Catalysed by shikimate dehydrogenase: aroE (AQ610_03030).

The pathway described above: Biosynthesis of various plant secondary metabolites - Burkholderia humptydooensis MSMB43
KEGG pathway bud00999
Class: Metabolism > Biosynthesis of other secondary metabolites
